One subsystem of KBase model GCF_000238255.3, a genome-scale metabolic model of Pseudoalteromonas spongiae UST010723-006: 3 reactions and 3 genes.
The model file names no subsystems; reactions are grouped by the subsystem or pathway that their identifiers have in BiGG, VMH, KEGG or MetaCyc, so a group may be only a fragment of its pathway.

1. D-Fructose 1-phosphate D-glyceraldehyde-3-phosphate-lyase, EC 4.1.2.13
   D-fructose-1-phosphate ⇌ Glycerone-phosphate + D-Glyceraldehyde  (cytosol)
   Genes: PSPO_RS02590
   KEGG R02568

2. D-Mannose 6-phosphate 1,6-phosphomutase, EC 5.4.2.8
   D-mannose-6-phosphate ⇌ D-Mannose1-phosphate  (cytosol)
   Genes: PSPO_RS01945
   KEGG R01818

3. GDP:D-mannose-1-phosphate guanylyltransferase, EC 2.7.7.22
   GDP + D-Mannose1-phosphate ⇌ Phosphate + GDP-mannose  (cytosol)
   Genes: PSPO_RS01955
   KEGG R00883

Subsystem: Fructose and mannose metabolism